EMBL GEMs Mesorhizobium ciceri ca181: Transport
Organism: Mesorhizobium ciceri ca181
68 reactions and 83 genes.
The model file names no subsystems; reactions are grouped by the subsystem or pathway that their identifiers have in BiGG, VMH, KEGG or MetaCyc, so a group may be only a fragment of its pathway.

1. 2 Phosphoglycolate transport inout via proton symport (2PGLYCt6)
   H+ [extracellular space] + 2-Phosphoglycolate [extracellular space] <-> 2-Phosphoglycolate [cytosol] + H+ [cytosol]

2. 3  AMP transport inout via proton symport (3AMPt6)
   3'-AMP [extracellular space] + H+ [extracellular space] <-> H+ [cytosol] + 3'-AMP [cytosol]

3. 3  CMP transport in via proton symport (3CMPt6)
   3'-cmp [extracellular space] + H+ [extracellular space] <-> H+ [cytosol] + 3'-cmp [cytosol]

4. Guanosine 3  phsophate transport inout via proton symport (3GMPt6)
   3'-GMP [extracellular space] + H+ [extracellular space] <-> H+ [cytosol] + 3'-GMP [cytosol]

5. 3  UMP transport in via proton symport (3UMPt6)
   3'-UMP [extracellular space] + H+ [extracellular space] <-> H+ [cytosol] + 3'-UMP [cytosol]

6. 5 Methylthio D ribose transport inout via proton symport (5MTRt2)
   5-Methylthio-D-ribose [extracellular space] + H+ [extracellular space] <-> 5-Methylthio-D-ribose [cytosol] + H+ [cytosol]

7. L-alanine transport via ABC system (ALAabc)
   ATP [cytosol] + H2O [cytosol] + L-Alanine [extracellular space] -> ADP [cytosol] + L-Alanine [cytosol] + H+ [cytosol] + Phosphate [cytosol]
   Genes: WP_029352903.1 and WP_029354549.1 and WP_029355911.1 and WP_029356687.1 and WP_084831502.1

8. Butanesulfonate transport via ABC system (BUTSabc)
   ATP [cytosol] + H2O [cytosol] + Butanesulfonate [extracellular space] -> ADP [cytosol] + H+ [cytosol] + Phosphate [cytosol] + Butanesulfonate [cytosol]
   Genes: WP_029351209.1 and WP_029351533.1 and WP_029351991.1

9. Calcium transport inout via proton antiporter (CAt4)
   Calcium [cytosol] + H+ [extracellular space] <-> H+ [cytosol] + Calcium [extracellular space]
   Genes: WP_084831682.1

10. Cadminum transport out via antiport (CD2t4)
   Cadmium [cytosol] + H+ [extracellular space] + Potassium [extracellular space] -> H+ [cytosol] + Potassium [cytosol] + Cadmium [extracellular space]

11. Choline sulfate transport in via ABC system (CHOLSabc_1)
   ATP [cytosol] + H2O [cytosol] + Choline sulfate [extracellular space] -> ADP [cytosol] + H+ [cytosol] + Phosphate [cytosol] + Choline sulfate [cytosol]

12. Citrate transport in via Ni complex (CITt12)
   Citrate [extracellular space] + H+ [extracellular space] + Nickel [extracellular space] -> Citrate [cytosol] + H+ [cytosol] + Nickel [cytosol]

13. Citrate transport in via Zn complex (CITt15)
   Citrate [extracellular space] + H+ [extracellular space] + Zinc [extracellular space] -> Citrate [cytosol] + H+ [cytosol] + Zinc [cytosol]

14. COAt
   CoA [extracellular space] <-> CoA [cytosol]

15. Cobalt (Co+2) transport via diffusion (extracellular to cytoplasm) (COBALTt5)
   Co2+ [cytosol] <-> Co2+ [extracellular space]
   Genes: WP_029356839.1

16. Chromate transport out via proton antiport (CRO4t3)
   H+ [extracellular space] + Chromate [cytosol] -> H+ [cytosol] + Chromate [extracellular space]
   Genes: WP_029357047.1

17. Dextrin transport in via proton symport (DEXTRINt2)
   H+ [extracellular space] + Dextrin [extracellular space] -> H+ [cytosol] + Dextrin [cytosol]

18. Dihydroxyacetone transport via facilitated diffusion (DHAt)
   Dihydroxyacetone [extracellular space] <-> Dihydroxyacetone [cytosol]

19. Dipeptide transport via ABC system  cgly (DIPEPabc15)
   ATP [cytosol] + H2O [cytosol] + Cys-Gly [extracellular space] -> ADP [cytosol] + Cys-Gly [cytosol] + H+ [cytosol] + Phosphate [cytosol]
   Genes: WP_029354076.1 and WP_029356995.1 and WP_084831470.1 and WP_084831471.1

20. D-serine transport via proton symport (DSERt2)
   H+ [extracellular space] + D-Serine [extracellular space] <-> H+ [cytosol] + D-Serine [cytosol]

21. 1-deoxy-d-xyluose transport (DXYLUDtex)
   1-deoxy-D-xylulose [extracellular space] <-> 1-deoxy-D-xylulose [periplasm]

22. Ethanesulfonate transport via ABC system (ETHSabc)
   ATP [cytosol] + H2O [cytosol] + Ethanesulfonate [extracellular space] -> ADP [cytosol] + H+ [cytosol] + Phosphate [cytosol] + Ethanesulfonate [cytosol]
   Genes: WP_029351209.1 and WP_029351533.1 and WP_029351991.1

23. Iron (II) transport via ABC system (FE2abc)
   ATP [cytosol] + H2O [cytosol] + Fe2+ [extracellular space] -> ADP [cytosol] + Fe2+ [cytosol] + H+ [cytosol] + Phosphate [cytosol]
   Genes: WP_029349007.1

24. Folate transport via proton simport (FOLt)
   H+ [extracellular space] + Folate [extracellular space] <-> H+ [cytosol] + Folate [cytosol]

25. D-fructose transport via PEP:Pyr PTS (FRUpts)
   Phosphoenolpyruvate [cytosol] + D-Fructose [extracellular space] -> D-Fructose 1-phosphate [cytosol] + Pyruvate [cytosol]
   Genes: WP_029349761.1 or (WP_029347441.1 and WP_029348548.1 and WP_029349761.1)

26. D-galactonate transport via proton symport, reversible (GALCTNt2r)
   D-Galactonate [extracellular space] + H+ [extracellular space] <-> D-Galactonate [cytosol] + H+ [cytosol]

27. Galactarate transport in via proton symport (GALCTRt2)
   H+ [extracellular space] + D Galactarate [extracellular space] -> H+ [cytosol] + D Galactarate [cytosol]

28. D-glucose transport via ABC system (GLCabc), EC 3.6.3.17
   ATP [cytosol] + H2O [cytosol] + D-Glucose [extracellular space] -> ADP [cytosol] + D-Glucose [cytosol] + H+ [cytosol] + Phosphate [cytosol]
   Genes: WP_029347200.1 and WP_029348669.1 and WP_029348679.1

29. L-glutamine transport via ABC system (GLNabc), EC 3.6.3.21
   ATP [cytosol] + H2O [cytosol] + L-Glutamine [extracellular space] -> ADP [cytosol] + L-Glutamine [cytosol] + H+ [cytosol] + Phosphate [cytosol]
   Genes: (WP_029348814.1 and WP_029348816.1 and WP_029348818.1) or (WP_029349350.1 and WP_029350592.1 and WP_084831348.1)

30. L-glutamate transport via ABC system (GLUabc), EC 3.6.3.21
   ATP [cytosol] + H2O [cytosol] + L-Glutamate [extracellular space] -> ADP [cytosol] + L-Glutamate [cytosol] + H+ [cytosol] + Phosphate [cytosol]
   Genes: WP_029347880.1 and WP_029349348.1

31. Glycine transport via ABC system (GLYabcpp)
   ATP [cytosol] + H2O [cytosol] + Glycine [periplasm] -> ADP [cytosol] + Glycine [cytosol] + H+ [cytosol] + Phosphate [cytosol]
   Genes: (WP_029354253.1 and WP_029354255.1 and WP_029354257.1 and WP_084831360.1) or (WP_029355210.1 and WP_029355214.1 and WP_029355216.1 and WP_029355225.1 and WP_084831502.1)

32. Glycine betaine transport via proton symport, reversible (GLYBt2r)
   Glycine betaine [extracellular space] + H+ [extracellular space] <-> Glycine betaine [cytosol] + H+ [cytosol]

33. Sn-Glycerol 3-phosphate transport via ABC system (GLYC3Pabc), EC 3.6.3.20
   ATP [cytosol] + H2O [cytosol] + Glycerol 3-phosphate [extracellular space] -> ADP [cytosol] + Glycerol 3-phosphate [cytosol] + H+ [cytosol] + Phosphate [cytosol]
   Genes: WP_029348592.1 and WP_029348593.1 and WP_029348594.1 and WP_029353735.1

34. Hexadecanoate transport via proton symport (HDCAt2pp)
   H+ [periplasm] + Hexadecanoate (n-C16:0) [periplasm] -> H+ [cytosol] + Hexadecanoate (n-C16:0) [cytosol]
   Genes: WP_082982268.1

35. Hexanesulfonate transport via ABC system (HEXSabc)
   ATP [cytosol] + H2O [cytosol] + Hexanesulfonate [extracellular space] -> ADP [cytosol] + H+ [cytosol] + Phosphate [cytosol] + Hexanesulfonate [cytosol]
   Genes: WP_029351209.1 and WP_029351533.1 and WP_029351991.1

36. Indoleacetaldehyde transport  extracellular (ID3ACALDt)
   Indole 3 acetaldehyde [cytosol] <-> Indole 3 acetaldehyde [extracellular space]

37. L-isoleucine transport via ABC system (ILEabc)
   ATP [cytosol] + H2O [cytosol] + L-Isoleucine [extracellular space] -> ADP [cytosol] + H+ [cytosol] + L-Isoleucine [cytosol] + Phosphate [cytosol]
   Genes: WP_029352903.1 and WP_029354549.1 and WP_029355911.1 and WP_029356687.1 and WP_084831502.1

38. Inositol transport in via proton symport (INSTt2)
   H+ [extracellular space] + Myo-Inositol [extracellular space] <-> H+ [cytosol] + Myo-Inositol [cytosol]

39. Isethionate transport via ABC system (ISTNTabc)
   ATP [cytosol] + H2O [cytosol] + Isethionate [extracellular space] -> ADP [cytosol] + H+ [cytosol] + Phosphate [cytosol] + Isethionate [cytosol]
   Genes: WP_029351209.1 and WP_029351533.1 and WP_029351991.1

40. Potassium ABC transporter (Kabc), EC 3.6.3.12
   ATP [cytosol] + H2O [cytosol] + Potassium [extracellular space] -> ADP [cytosol] + H+ [cytosol] + Potassium [cytosol] + Phosphate [cytosol]
   Genes: WP_029348129.1 and WP_029348132.1 and WP_029348133.1

41. L-leucine transport via ABC system (LEUabc)
   ATP [cytosol] + H2O [cytosol] + L-Leucine [extracellular space] -> ADP [cytosol] + H+ [cytosol] + L-Leucine [cytosol] + Phosphate [cytosol]
   Genes: WP_029352903.1 and WP_029354549.1 and WP_029355911.1 and WP_029356687.1 and WP_084831502.1

42. L lysine transport out via proton antiport reversible (LYSt3r)
   L-Lysine [cytosol] + H+ [extracellular space] -> H+ [cytosol] + L-Lysine [extracellular space]
   Genes: WP_029354208.1

43. Maltose transport via ABC system (MALTabc), EC 3.6.3.19
   ATP [cytosol] + H2O [cytosol] + Maltose [extracellular space] -> ADP [cytosol] + H+ [cytosol] + Maltose [cytosol] + Phosphate [cytosol]
   Genes: WP_029347200.1 and WP_029348669.1 and WP_029348679.1

44. MALTHPabc
   ATP [cytosol] + H2O [cytosol] + Maltoheptaose [extracellular space] -> ADP [cytosol] + H+ [cytosol] + Maltoheptaose [cytosol] + Phosphate [cytosol]
   Genes: WP_029347200.1 and WP_029348669.1 and WP_029348679.1

45. Magnesium transport in/out via permease (no H+) (MGt5)
   Magnesium [extracellular space] -> Magnesium [cytosol]
   Genes: WP_029352017.1 or WP_029356839.1 or WP_029356949.1 or WP_051695389.1

46. Manganese transport in via proton symport (MNt2)
   H+ [extracellular space] + Mn2+ [extracellular space] -> H+ [cytosol] + Mn2+ [cytosol]
   Genes: WP_029354269.1

47. Methanesulfonate transport via ABC system (MSO3abc)
   ATP [cytosol] + H2O [cytosol] + Methanesulfonate [extracellular space] -> ADP [cytosol] + H+ [cytosol] + Methanesulfonate [cytosol] + Phosphate [cytosol]
   Genes: WP_029351209.1 and WP_029351533.1 and WP_029351991.1

48. Ammonia ireversible transport (periplasm) (NH4tpp_1)
   H+ [periplasm] + Ammonium [periplasm] -> H+ [cytosol] + Ammonium [cytosol]
   Genes: WP_029355353.1

49. Pdima translocase (PDIMAT)
   Phthiocerol dimycocerosate A (Mtb) [cytosol] -> Phthiocerol dimycocerosate A (Mtb) [extracellular space]

50. Phosphate transport via ABC system (PIabc), EC 3.6.3.27
   ATP [cytosol] + H2O [cytosol] + Phosphate [extracellular space] -> ADP [cytosol] + H+ [cytosol] + 2 Phosphate [cytosol]
   Genes: WP_029348716.1

51. Putrescine transport via ABC system (PTRCabc), EC 3.6.3.31
   ATP [cytosol] + H2O [cytosol] + Putrescine [extracellular space] -> ADP [cytosol] + H+ [cytosol] + Phosphate [cytosol] + Putrescine [cytosol]
   Genes: (WP_029347787.1 and WP_029355200.1 and WP_029357061.1 and WP_029357073.1) or (WP_029348416.1 and WP_029348417.1 and WP_029348419.1 and WP_029349229.1) or (WP_029349225.1 and WP_029349721.1 and WP_029349723.1 and WP_029355425.1) or (WP_029349721.1 and WP_029349723.1 and WP_029349727.1 and WP_029351694.1)

52. Agmatine/putrescine antiporter (periplasm) (AGMPTRCtpp)
   Putrescine [cytosol] + Agmatine [periplasm] <-> Agmatine [cytosol] + Putrescine [periplasm]

53. Raffinose transport in via proton symport (RAFFINt2)
   H+ [extracellular space] + Raffinose [extracellular space] -> H+ [cytosol] + Raffinose [cytosol]

54. D-ribose transport via ABC system (RIBabc), EC 3.6.3.17
   ATP [cytosol] + H2O [cytosol] + D-Ribose [extracellular space] -> ADP [cytosol] + H+ [cytosol] + Phosphate [cytosol] + D-Ribose [cytosol]
   Genes: WP_029347200.1 and WP_029348669.1 and WP_029348679.1

55. L-serine transport via ABC system (periplasm) (SERabcpp)
   ATP [cytosol] + H2O [cytosol] + L-Serine [periplasm] -> ADP [cytosol] + H+ [cytosol] + Phosphate [cytosol] + L-Serine [cytosol]
   Genes: WP_029355210.1 and WP_029355214.1 and WP_029355216.1 and WP_029355225.1 and WP_084831502.1

56. Sulfate transport in via proton symport (SO4t2)
   H+ [extracellular space] + Sulfate [extracellular space] -> H+ [cytosol] + Sulfate [cytosol]
   Genes: WP_029354264.1

57. Spermidine transport via ABC system (SPMDabc), EC 3.6.3.31
   ATP [cytosol] + H2O [cytosol] + Spermidine [extracellular space] -> ADP [cytosol] + H+ [cytosol] + Phosphate [cytosol] + Spermidine [cytosol]
   Genes: (WP_029347787.1 and WP_029355200.1 and WP_029357061.1 and WP_029357073.1) or (WP_029349225.1 and WP_029349721.1 and WP_029349723.1 and WP_029355425.1) or (WP_029349721.1 and WP_029349723.1 and WP_029349727.1 and WP_029351694.1)

58. Sulfur diffusion (St)
   Sulfur [extracellular space] <-> Sulfur [cytosol]
   Genes: none (spontaneous)

59. Sucrose ABC transporter (periplasm) (SUCRabcpp_syn)
   ATP [cytosol] + H2O [cytosol] + Sucrose [periplasm] -> ADP [cytosol] + H+ [cytosol] + Phosphate [cytosol] + Sucrose [cytosol]
   Genes: WP_029347536.1 and WP_029347538.1 and WP_029347540.1 and WP_029348667.1

60. Sulfoacetate transport via ABC system (SULAabc)
   ATP [cytosol] + H2O [cytosol] + Sulfoacetate [extracellular space] -> ADP [cytosol] + H+ [cytosol] + Phosphate [cytosol] + Sulfoacetate [cytosol]
   Genes: WP_029351209.1 and WP_029351533.1 and WP_029351991.1

61. Tartrate/succinate antiporter (TARTRt7)
   Succinate [cytosol] + L-tartrate [extracellular space] <-> L-tartrate [cytosol] + Succinate [extracellular space]

62. Taurine transport via ABC system (TAURabc), EC 3.6.3.36
   ATP [cytosol] + H2O [cytosol] + Taurine [extracellular space] -> ADP [cytosol] + H+ [cytosol] + Phosphate [cytosol] + Taurine [cytosol]
   Genes: (WP_029351209.1 and WP_029351533.1 and WP_029351991.1) or (WP_029353637.1 and WP_029355183.1 and WP_084831505.1)

63. Trehalose  transport via ABC system (TREabc)
   ATP [cytosol] + H2O [cytosol] + Trehalose [extracellular space] -> ADP [cytosol] + H+ [cytosol] + Phosphate [cytosol] + Trehalose [cytosol]
   Genes: WP_029347200.1 and WP_029348669.1 and WP_029348679.1

64. L tryptophan reversible transport via proton symport (TRPt2r)
   H+ [extracellular space] + L-Tryptophan [extracellular space] <-> H+ [cytosol] + L-Tryptophan [cytosol]

65. L-valine transport via ABC system (VALabc)
   ATP [cytosol] + H2O [cytosol] + L-Valine [extracellular space] -> ADP [cytosol] + H+ [cytosol] + Phosphate [cytosol] + L-Valine [cytosol]
   Genes: WP_029352903.1 and WP_029354549.1 and WP_029355911.1 and WP_029356687.1 and WP_084831502.1

66. D-xylose transport via ABC system (XYLabc)
   ATP [cytosol] + H2O [cytosol] + D-Xylose [extracellular space] -> ADP [cytosol] + H+ [cytosol] + Phosphate [cytosol] + D-Xylose [cytosol]
   Genes: (WP_029347200.1 and WP_029348669.1 and WP_029348679.1) or (WP_029347363.1 and WP_029347364.1 and WP_036267445.1) or (WP_029348713.1 and WP_029356820.1 and WP_029356823.1)

67. Copper transport via ABC system (Cuabc), EC 3.6.3.4
   ATP [cytosol] + H2O [cytosol] + Cu2+ [extracellular space] -> ADP [cytosol] + Cu2+ [cytosol] + H+ [cytosol] + Phosphate [cytosol]
   Genes: WP_029354966.1

68. Copper export via ATPase (Cut1), EC 3.6.3.4
   ATP [cytosol] + Cu2+ [cytosol] + H2O [cytosol] -> ADP [cytosol] + H+ [cytosol] + Phosphate [cytosol] + Cu2+ [extracellular space]
   Genes: WP_029348255.1 or WP_029354966.1

Genes: WP_029352903.1, WP_029354549.1, WP_029355911.1, WP_029356687.1, WP_084831502.1, WP_029351209.1, WP_029351533.1, WP_029351991.1, WP_084831682.1, WP_029356839.1, WP_029357047.1, WP_029354966.1, WP_029348255.1, WP_029354076.1, WP_029356995.1, WP_084831470.1, WP_084831471.1, WP_029349007.1, WP_029349761.1, WP_029347441.1, WP_029348548.1, WP_029347200.1, WP_029348669.1, WP_029348679.1, WP_029348814.1, WP_029348816.1, WP_029348818.1, WP_029349350.1, WP_029350592.1, WP_084831348.1, WP_029347880.1, WP_029349348.1, WP_029354253.1, WP_029354255.1, WP_029354257.1, WP_084831360.1, WP_029355210.1, WP_029355214.1, WP_029355216.1, WP_029355225.1, WP_029348592.1, WP_029348593.1, WP_029348594.1, WP_029353735.1, WP_082982268.1, WP_029348129.1, WP_029348132.1, WP_029348133.1, WP_029354208.1, WP_029352017.1, WP_029356949.1, WP_051695389.1, WP_029354269.1, WP_029355353.1, WP_029348716.1, WP_029347787.1, WP_029355200.1, WP_029357061.1, WP_029357073.1, WP_029348416.1, WP_029348417.1, WP_029348419.1, WP_029349229.1, WP_029349225.1, WP_029349721.1, WP_029349723.1, WP_029355425.1, WP_029349727.1, WP_029351694.1, WP_029354264.1, WP_029347536.1, WP_029347538.1, WP_029347540.1, WP_029348667.1, WP_029353637.1, WP_029355183.1, WP_084831505.1, WP_029347363.1, WP_029347364.1, WP_036267445.1, WP_029348713.1, WP_029356820.1, WP_029356823.1